Reactions with no subsystem in Brachyspira aalborgi
Subsystem of 29522.32 (emmamglass/ProbioticsAndWomensHealth), a genome-scale metabolic model of Brachyspira aalborgi. It holds 80 reactions and 90 genes.
The model names genes by KEGG entries, such as dat:HRM2_10850. These are probably homologs, not this organism's own genes.

- H2O + Adenosine 3-5-bisphosphate → Phosphate + AMP in the cytosol. 3'(2'),5'-BISPHOSPHATE-NUCLEOTIDASE-RXN (EC 3.1.3.7), encoded by dat:HRM2_10850 or kst:KSMBR1_2007 or bhp:BHAMNSH16_01530.
- tRNA with a 3' cytidine + CTP ⇌ tRNA with a 3' CC + PPi + H+ in the cytosol. CTP:tRNA cytidylyltransferase (EC 2.7.7.72), encoded by bpo:BP951000_0805 or dae:Dtox_0608.
- tRNA with a 3' CC + ATP ⇌ tRNA with a 3' CCA end + PPi + H+ in the cytosol. ATP:tRNA adenylyltransferase (EC 2.7.7.72), encoded by bpo:BP951000_0805 or dae:Dtox_0608.
- 3-Oxo-2-methylpropanoate + NAD + CoA ⇌ NADH + CO2 + Propionyl-CoA in the cytosol. 2-Methyl-3-oxopropanoate:NAD+ oxidoreductase (CoA-propanoylating) (EC 1.2.1.27), encoded by gsn:YC6258_01378.
- UDP-N-acetylglucosamine + [Protein]-L-serine ⇌ [Protein]-3-O-(N-acetyl-D-glucosaminyl)-L-serine + UDP in the cytosol. UDP-N-acetyl-D-glucosamine:protein-O-beta-N-acetyl-D-glucosaminyl transferase (EC 2.4.1.255), encoded by acy:Anacy_3574 or bfz:BAU07_15440 or aeu:ACEE_03710 or bhd:BHYOB78_07915 or prm:EW15_0049 or rdi:CMV14_06245 or sri:SELR_24520.
- Adenylylselenate + ATP ⇌ 3'-Phosphoadenylylselenate + ADP + H+ in the cytosol. ATP:adenylylsulfate 3'-phosphotransferase (EC 2.7.1.25), encoded by pcay:FRD00_13355 or ctyk:CTK_C12920 or rpe:RPE_1761 or brc:BCCGELA001_32535.
- 2-Inosose → D-2,3-Diketo 4-deoxy-epi-inositol + H2O in the cytosol. R05659, encoded by mas:Mahau_2739.
- 2 Reducedferredoxin + 2 H+ ⇌ 2 Oxidizedferredoxin + H2 in the cytosol. (FeFe)-hydrogenase (EC 1.12.7.2, 1.12.99.-), encoded by nth:Nther_0884 or dat:HRM2_26580.
- Succinyl-CoA + CO2 + H+ + Reducedferredoxin ⇌ CoA + 2-Oxoglutarate + Oxidizedferredoxin in the cytosol. 2-oxoglutarate synthase (EC 1.2.7.3), encoded by bhy:BHWA1_01944 or tte:TTE1339 or bhy:BHWA1_01942 or bpip:BPP43_07680 or bpo:BP951000_1525.
- 40 H2O + 40 ATP + N2 + 12 Reduced-ferredoxins ⇌ 40 ADP + 40 Phosphate + 2 NH3 + 26 H+ + 3 H2 + 12 Oxidized-ferredoxins in the cytosol. rxn41598_c (EC 1.18.6.2), no gene assigned.
- Citrate ⇌ Isocitrate in the cytosol. Aconitate Hydratase, Glyoxysome (EC 4.2.1.3), encoded by bip:Bint_1258.
- 3-Methyl-2-oxobutanoate + Lipoamide + H+ → S-(2-Methylpropionyl)-dihydrolipoamide + CO2 in the cytosol. 3-Methyl-2-Oxobutanoate:Lipoamide Oxidoreductase(Decarboxylating And Acceptor-2-Methylpropanoylating) (EC 1.2.4.4), encoded by nba:CUN60_05185 or sta:STHERM_c19760.
- 2-Oxo-3-methylvalerate + H+ + Lipoamide ⇌ S-(2-Methylbutanoyl)-dihydrolipoamide + CO2 in the cytosol. 2-oxoisovalerate dehydrogenase, putative / 3-methyl-2-oxobutanoate dehydrogenase, putative / branched-chain alpha-keto acid dehydrogenase E1 alpha subunit, putative (EC 1.2.4.4), encoded by nba:CUN60_05185 or sta:STHERM_c19760.
- H2O + Melibiose ⇌ Galactose + ALPHA-D-GLUCOSE in the cytosol. Melibiose Galactohydrolase (Glc-A), encoded by bhp:BHAMNSH16_03735 or brm:Bmur_0811.
- D-Glucose + Galactose → LACT + H2O in the cytosol. B-Galactosidase (EC 3.2.1.108, 3.2.1.23), encoded by bip:Bint_2264.
- 2 GTP ⇌ cdiGMP + 2 PPi + 2 H+ in the cytosol. Pled (EC 2.7.7.65), encoded by geo:Geob_1093 or wed:wNo_00860 or gba:J421_2398 or awo:Awo_c18710 or mpy:Mpsy_3013 or sua:Saut_1873 or cst:CLOST_0104 or brm:Bmur_1537 or nap:C3L23_00405 or chri:DK842_08895 or bhp:BHAMNSH16_13650 or cps:CPS_3631 or dsf:UWK_03521 or bpip:BPP43_03355.
- H2O + cdiGMP ⇌ 5'-Phosphoguanylyl(3'->5')guanosine + H+ in the cytosol. Phosphodiesterase (Misleading) (EC 3.1.4.52), encoded by salh:HMF8227_02526 or mad:HP15_p187g91.
- Vitamin K + NADH + H+ ⇌ Reduced Vitamin K + NAD in the cytosol. NADH:(quinone-acceptor) oxidoreductase (EC 1.6.5.2), encoded by dat:HRM2_16600 or ftn:FTN_1280 or mpd:MCP_2752 or sul:SYO3AOP1_0608.
- dTDPglucose ⇌ dTDP-galactose in the cytosol. dTDPglucose 4-epimerase (EC 5.1.3.2), encoded by bhp:BHAMNSH16_07645 or bhy:BHWA1_01537.
- N-Acetylmuramoyl-Ala + H2O ⇌ N-Acetyl-D-muramoate + L-Alanine in the cytosol. N-Acetylmuramoyl-Ala amidohydrolase (EC 3.5.1.28), encoded by brm:Bmur_2421 or fsm:CCS41_13285 or fnu:FN0164 or bhy:BHWA1_00586 or psy:PCNPT3_02190 or pin:Ping_3241.
- 0.5 L-Alanine + 0.25 L-Arginine + 0.5 L-Asparagine + 0.5 L-Aspartate + 0.05 L-Cysteine + 0.25 L-Glutamine + 0.5 L-Glutamate + 0.5 Glycine + 0.05 L-Histidine + 0.5 L-Isoleucine + 0.5 L-Leucine + 0.5 L-Lysine + 0.25 L-Methionine + 0.5 L-Phenylalanine + 0.25 L-Proline + 0.5 L-Serine + 0.5 L-Threonine + 0.05 L-Tryptophan + 0.25 L-Tyrosine + 0.5 L-Valine + H2O + 20 ATP → Protein biosynthesis + 20 ADP + 20 Phosphate in the cytosol. Protein biosynthesis, no gene assigned.
- 0.4 Protein biosynthesis + 0.15 RNA transcription + 0.05 DNA replication + 0.05 Lipid + 0.2 Cofactor Pool + 20 H2O + 20 ATP → Biomass + 20 ADP + 20 Phosphate in the cytosol. Biomass Reaction, no gene assigned.
- tRNA uridine + C15812 + ATP ⇌ tRNA containing s2U + C15811 + PPi + AMP in the cytosol. [enzyme]-S-sulfanylcysteine:tRNA-uridine sulfurtransferase(ATP-hydrolysing) (EC 2.8.1.4), encoded by rub:GBA63_09860 or bhy:BHWA1_02613 or bhp:BHAMNSH16_02770.
- H2S2O3 + O-Acetyl-L-serine + trdrd ⇌ Acetate + Sulfite + L-Cysteine + H+ + trdox in the cytosol. O3-Acetyl-L-serine acetate-lyase (adding hydrogen sulfide) (EC 2.5.1.47, 2.5.1.49), encoded by brm:Bmur_2709 or hty:BN2458_PEG1587.
- 3 H2O + NADP + H2S ⇌ NADPH + 5 H+ + Sulfite in the cytosol. Hydrogen Sulfide Nadp Oxidoreductase, no gene assigned.
- 2-Oxobutyrate + 2-Hydroxyethyl-ThPP ⇌ 2-Aceto-2-hydroxybutanoate + TPP in the cytosol. (S)-2-Aceto-2-hydroxybutanoate pyruvate-lyase (carboxylating) (EC 2.2.1.6), encoded by bip:Bint_1447 or bip:Bint_2079 or bpj:B2904_orf1487.
- 2-Hydroxyethyl-ThPP + Pyruvate ⇌ (2S)-2-hydroxy-2-methyl-3-oxobutanoate + TPP in the cytosol. (S)-2-Acetolactate pyruvate-lyase (carboxylating) (EC 2.2.1.6), encoded by bip:Bint_1447 or bip:Bint_2079 or bpj:B2904_orf1487.
- Pyruvate + 2-Hydroxyethyl-ThPP ⇌ TPP + ALCTT in the cytosol. 2-Acetolactate pyruvate-lyase (carboxylating) (EC 2.2.1.6), encoded by bip:Bint_1447 or bip:Bint_2079 or bpj:B2904_orf1487.
- 4 Cytochrome c2+ + O2 + 4 H+ ⇌ 4 Cytochrome c3+ + 2 H2O in the cytosol. Cytochrome C Oxidase (EC 1.7.2.1, 1.9.3.1), encoded by hhy:Halhy_4875.
- 3 O2 + 12 H+ + 4 Cytochrome c2+ ⇌ 6 H2O + 4 Cytochrome c3+ in the cytosol. Ferrocytochrome C Oxygen Oxidoreductase, no gene assigned.
- Cobalt-precorrin 6B + 2 S-Adenosyl-L-methionine ⇌ Cobalt-precorrin 8 + CO2 + 2 S-Adenosyl-homocysteine + H+ in the cytosol. precorrin-6Y C5,15-methyltransferase (decarboxylating) (EC 2.1.1.132), encoded by mae:Maeo_0874 or mok:Metok_1067.
- ATP + N-Acetyl-beta-D-glucosamine ⇌ 2-acetamido-2-deoxy-1-O-phosphonato-alpha-D-glucopyranose + ADP + H+ in the cytosol. ATP:N-acetyl-D-glucosamine 1-phosphotransferase (EC 2.7.1.162), encoded by meta:Y590_22590.
- 5beta-Cholestane-3alpha,7alpha,26-triol + NAD ⇌ 3alpha,7alpha-Dihydroxy-5beta-cholestan-26-al + NADH + H+ in the cytosol. rxn03282 (EC 1.1.1.1), encoded by bhy:BHWA1_01827.
- Monocarboxylic acid amide + H2O ⇌ Carboxylic acid + NH3 in the cytosol. Monocarboxylic acid amide amidohydrolase (EC 3.5.1.4), encoded by vei:Veis_0353 or lagg:B0E33_10030.
- cellobiose 6-phoshate + H2O ⇌ beta-D-Glucose + beta-D-Glucose 6-phosphate in the cytosol. 6-Phospho-Beta-D-Glucosyl-(1->4)-D-Glucose 6-Phosphoglucohydrolase (EC 3.2.1.86), encoded by brm:Bmur_0767.
- 2-Dehydro-D-galactonate + NADP ⇌ 2,5-diketo-D-gluconate + NADPH + H+ in the cytosol. 2-dehydro-L-idonate:NADP+ 5-oxidoreductase (EC 1.1.1.274), encoded by brm:Bmur_0442 or smal:SMALA_0950.
- H2O + NAD + UDP-glucose → NADH + 4 H+ + UDPglucuronate in the cytosol. Udp Glucose Nad 6 Oxidoreductase, encoded by bpo:BP951000_0339.
- ATP + D-Fructose ⇌ ADP + H+ + D-fructose-6-phosphate in the cytosol. Fructokinase (EC 2.7.1.1, 2.7.1.4), encoded by brm:Bmur_0018.
- H2O + 1,3-Bisphospho-D-glycerate → Phosphate + H+ + 3-Phosphoglycerate in the cytosol. Acylphosphatase (EC 3.6.1.7), encoded by brm:Bmur_2009.
- Base Q + tRNA guanine ⇌ tRNA queuine + Guanine in the cytosol. tRNA-guanine:queuine tRNA-ribosyltransferase (EC 2.4.2.29), encoded by bip:Bint_0567 or psf:PSE_3210.
- NAD + 4-(Phosphonooxy)-threonine → NADH + CO2 + 3-Amino-2-oxopropyl phosphate in the cytosol. 4-(phosphonooxy)threonine:NAD oxidoreductase (EC 1.1.1.262), encoded by dte:Dester_0008.
- Purine + Ribose 1-phosphate → Nebularine + Phosphate in the cytosol. Purine-Nucleoside:Phosphate Ribosyltransferase (EC 2.4.2.1), encoded by bhy:BHWA1_00579.
- L-2-Amino-4-(hydroxymethylphosphinyl)butanoate + Acetyl-CoA ⇌ N-Acetylphinothricin + CoA + H+ in the cytosol. acetyl-CoA:phosphinothricin N-acetyltransferase (EC 2.3.1.183), encoded by sxi:SXIM_43020.
- Se-Methylselenocysteine + (5-L-Glutamyl)-peptide ⇌ 5-L-Glutamyl-Se-methylselenocysteine + Peptide in the cytosol. (5-L-Glutamyl)-Peptide:Se-Methylselenocysteine 5-Glutamyltransferase (EC 2.3.2.2), encoded by bpo:BP951000_0264.
- Leukotriene C4 + H2O ⇌ LTD4 + 2-Aminoglutaric acid in the cytosol. gamma-glutamyltranspeptidase family protein (EC 2.3.2.2), encoded by bpo:BP951000_0264.
- 2-Aminoglutaric acid + H+ + L-3-Cyanoalanine → gamma-Glutamyl-3-aminopropiononitrile + H2O + CO2 in the cytosol. Gamma Glutamyl Beta Aminopropiononitrile Amidohydrolase, encoded by bpo:BP951000_0264.
- H2O + ATP + Selenomethionine ⇌ Se-Adenosylselenomethionine + Phosphate + PPi + H+ in the cytosol. Atp:L-Selenomethione S-Adenosyltransferase (EC 2.5.1.6), encoded by bpo:BP951000_2097.
- H2O + 2 NAD + L-Histidinol ⇌ 2 NADH + 3 H+ + L-Histidine in the cytosol. Histidinol dehydrogenase (EC 1.1.1.23), encoded by brm:Bmur_1963.
- 0.5 CTP + 0.5 UTP + 2 ATP + 0.5 GTP + H2O → RNA transcription + 2 ADP + 2 Phosphate + PPi in the cytosol. RNA transcription, no gene assigned.
- 1,2-Diacyl-sn-glycerol ditetradecanoyl + UDP-glucose ⇌ Monoglucosyl-1,2 dimyristoylglycerol + UDP in the cytosol. myristoyl-UDP-glucosyltransferase (monoglucosyl), no gene assigned.
- 0.005 Phosphatidylglycerophosphate ditetradecanoyl + 0.005 Phosphatidylglycerophosphate dihexadecanoyl + 0.005 Diglucosyl-1,2 dipalmitoylglycerol + 0.005 Diglucosyl-1,2 dimyristoylglycerol + 0.005 Monoglucosyl-1,2 dipalmitoylglycerol + 0.005 Phosphatidylglycerol dioctadecanoyl + 0.005 Monoglucosyl-1,2 dimyristoylglycerol → Lipid in the cytosol. Lipid composition, no gene assigned.
- UDP-glucose + Monoglucosyl-1,2 dimyristoylglycerol ⇌ UDP + Diglucosyl-1,2 dimyristoylglycerol in the cytosol. myristoyl-UDP-glucosyltransferase (diglucosyl), no gene assigned.
- dATP + 0.5 dCTP + TTP + 0.5 dGTP + 4 ATP + H2O → DNA replication + 4 ADP + 4 Phosphate + PPi in the cytosol. DNA replication, no gene assigned.
- 3 Fumarate + ProtoporphyrinogenIX ⇌ 3 Succinate + Protoporphyrin in the cytosol. protoporphyrinogen oxidase (anaerobic) (EC 1.3.3.4), no gene assigned.
- 3 O2 + 6 H+ + ProtoporphyrinogenIX ⇌ 6 H2O + Protoporphyrin in the cytosol. Protoporphyrinogen oxidase (EC 1.3.3.4), no gene assigned.
- 1,2-Diacyl-sn-glycerol dihexadecanoyl + ATP ⇌ ADP + 1,2-dihexadecanoyl-sn-glycerol 3-phosphate in the cytosol. diacylglycerol kinase (n-C16:0) (EC 2.7.1.107), no gene assigned.
- 1,2-dihexadecanoyl-sn-glycerol 3-phosphate + H2O ⇌ 2-hexadecanoyl-sn-glycerol 3-phosphate + H+ + Palmitate in the cytosol. Phospholipase A1 (phosphatidate, n-C16:0) (periplasm) (EC 3.1.1.32), no gene assigned.
- H2O + 2-hexadecanoyl-sn-glycerol 3-phosphate ⇌ 2 H+ + Glycerol-3-phosphate + Palmitate in the cytosol. Lysophospholipase L2 (2-acylglycerophosphotidate, n-C16:0) (EC 3.1.1.5), no gene assigned.
- H2O + 1-octadecanoyl-sn-glycerol 3-phosphate ⇌ H+ + Glycerol-3-phosphate + ocdca in the cytosol. Lysophospholipase L1 (2-acylglycerophosphotidate, n-C18:0) (periplasm) (EC 3.1.1.5), no gene assigned.
- 1-tetradecanoyl-sn-glycerol 3-phosphate + H2O ⇌ Myristic acid + H+ + Glycerol-3-phosphate in the cytosol. Lysophospholipase L1 (2-acylglycerophosphotidate, n-C14:0) (periplasm) (EC 3.1.1.5), no gene assigned.
- CDP-1,2-ditetradecanoylglycerol + Glycerol-3-phosphate ⇌ CMP + Phosphatidylglycerophosphate ditetradecanoyl in the cytosol. Phosphatidylglycerol synthase (n-C14:0) (EC 2.7.8.5), no gene assigned.
- CDP-1,2-dihexadecanoylglycerol + Glycerol-3-phosphate ⇌ CMP + Phosphatidylglycerophosphate dihexadecanoyl in the cytosol. Phosphatidylglycerol synthase (n-C16:0) (EC 2.7.8.5), no gene assigned.
- 1,2-ditetradecanoyl-sn-glycerol 3-phosphate + H2O ⇌ 2 H+ + Myristic acid + 1-tetradecanoyl-sn-glycerol 3-phosphate in the cytosol. Phospholipase A2 (phosphatidate, n-C14:0) (periplasm) (EC 3.1.1.4), no gene assigned.
- 1,2-dioctadecanoyl-sn-glycerol 3-phosphate + H2O ⇌ ocdca + 1-octadecanoyl-sn-glycerol 3-phosphate + 2 H+ in the cytosol. Phospholipase A2 (phosphatidate, n-C18:0) (periplasm) (EC 3.1.1.4), no gene assigned.
- CDP-1,2-dihexadecanoylglycerol + H2O ⇌ CMP + H+ + 1,2-dihexadecanoyl-sn-glycerol 3-phosphate in the cytosol. CDP-Diacylglycerol pyrophostatase (n-C16:0) (EC 3.6.1.26), no gene assigned.
- 8 NADH + PPi + AMP + 9 Acetyl-CoA + 9 H+ + 8 FADH2 → 8 H2O + ATP + 8 NAD + 9 CoA + 8 FAD + ocdca in the cytosol. Fatty acid oxidation (octadecanoate), no gene assigned.
- UDP-glucose + 1,2-Diacyl-sn-glycerol dihexadecanoyl ⇌ UDP + Monoglucosyl-1,2 dipalmitoylglycerol in the cytosol. palmitoyl-UDP-glucosyltransferase (monoglucosyl), no gene assigned.
- UDP-glucose + Monoglucosyl-1,2 dipalmitoylglycerol ⇌ UDP + Diglucosyl-1,2 dipalmitoylglycerol in the cytosol. palmitoyl-UDP-glucosyltransferase (diglucosyl), no gene assigned.
- 7 NADH + PPi + AMP + 8 Acetyl-CoA + 8 H+ + 7 FADH2 → 7 H2O + ATP + 7 NAD + 8 CoA + 7 FAD + Palmitate in the cytosol. Fatty acid oxidation (n-C16:0), no gene assigned.
- L-Glutamine + Chorismate → Pyruvate + L-Glutamate + H+ + ABEE in the cytosol. para-aminobenzoate synthetase component II, no gene assigned.
- 0.005 ABEE + 0.005 Mn2+ + 0.005 K+ + 0.005 BIOT + 0.005 PAN + 0.005 Pyridoxol + 0.005 Folate + 0.005 Nicotinamide + 0.005 Riboflavin + 0.005 Thiamin + 0.005 Co2+ + 0.005 Mg + 0.005 Na+ + 0.005 Ca2+ + 0.005 Fe2+ + 0.005 Cl- + 0.005 Acetyl-CoA + 0.0005 CoA + 0.0005 FAD + 0.005 NAD + 0.005 NADH + 0.005 NADP + 0.005 NADPH + 0.005 ATP + 0.005 ADP + 0.5 Phosphate + 0.005 PPi + 0.005 GTP + 0.005 GDP → Cofactor Pool in the cytosol. Cofactor Pool, no gene assigned.
- 3 H2O + 3 NADPH + Selenide ⇌ 3 NADP + 10 H+ + Selenite in the cytosol. Hydrogen selenide:NADP+ oxidoreductase (EC 1.8.1.2), no gene assigned.
- ATP + 1,2-Diacyl-sn-glycerol ditetradecanoyl ⇌ ADP + 1,2-ditetradecanoyl-sn-glycerol 3-phosphate in the cytosol. diacylglycerol kinase (n-C14:0) (EC 2.7.1.107), no gene assigned.
- CDP-1,2-ditetradecanoylglycerol + H2O ⇌ CMP + H+ + 1,2-ditetradecanoyl-sn-glycerol 3-phosphate in the cytosol. CDP-Diacylglycerol pyrophostatase (n-C14:0) (EC 3.6.1.26), no gene assigned.
- H2O [extracellular] + ATP [cytosol] + 2 K+ [extracellular] + 3 Na+ [extracellular] ⇌ ADP [cytosol] + Phosphate [cytosol] + H+ [cytosol] + 2 K+ [cytosol] + 3 Na+ [cytosol]. Sodium Pump (EC 3.6.3.9, 7.2.2.l), no gene assigned.
- 6 NADH + PPi + AMP + 7 Acetyl-CoA + 7 H+ + 6 FADH2 → 6 H2O + ATP + 6 NAD + 7 CoA + 6 FAD + Myristic acid in the cytosol. Fatty acid oxidation (tetradecanoate), no gene assigned.
- Cyanoglycoside + H2O ⇌ Cyanohydrin + D-Glucose in the cytosol. Cyanoglycoside glucohydrolase (EC 3.2.1.21), encoded by noa:BKM31_32915 or now:GBF35_11770.
- UDP-glucose + Cyanohydrin ⇌ UDP + Cyanoglycoside in the cytosol. UDPglucose:(S)-4-hydroxymandelonitrile beta-D-glucosyltransferase (EC 2.4.1.178, 2.4.1.63, 2.4.1.85), no gene assigned.
- 2 Phosphatidylglycerol dioctadecanoyl ⇌ cardiolipin tetraoctadecanoyl + Glycerol in the cytosol. cardiolipin synthase (periplasmic, n-C18:0), no gene assigned.
- cardiolipin tetraoctadecanoyl + H2O ⇌ 1,2-dioctadecanoyl-sn-glycerol 3-phosphate + Phosphatidylglycerol dioctadecanoyl in the cytosol. cardiolipin hydrolase (periplasm, n-C18:0), no gene assigned.

Genes: dat:HRM2_10850, kst:KSMBR1_2007, bhp:BHAMNSH16_01530, bpo:BP951000_0805, dae:Dtox_0608, gsn:YC6258_01378, acy:Anacy_3574, bfz:BAU07_15440, aeu:ACEE_03710, bhd:BHYOB78_07915, prm:EW15_0049, rdi:CMV14_06245, sri:SELR_24520, pcay:FRD00_13355, ctyk:CTK_C12920, rpe:RPE_1761, brc:BCCGELA001_32535, mas:Mahau_2739, nth:Nther_0884, dat:HRM2_26580, bip:Bint_1258, nba:CUN60_05185, sta:STHERM_c19760, bhp:BHAMNSH16_03735, brm:Bmur_0811, geo:Geob_1093, wed:wNo_00860, gba:J421_2398, awo:Awo_c18710, mpy:Mpsy_3013, sua:Saut_1873, cst:CLOST_0104, brm:Bmur_1537, nap:C3L23_00405, chri:DK842_08895, bhp:BHAMNSH16_13650, cps:CPS_3631, dsf:UWK_03521, bpip:BPP43_03355, bip:Bint_2264, dat:HRM2_16600, ftn:FTN_1280, mpd:MCP_2752, sul:SYO3AOP1_0608, bhp:BHAMNSH16_07645, bhy:BHWA1_01537, brm:Bmur_2421, fsm:CCS41_13285, fnu:FN0164, bhy:BHWA1_00586, psy:PCNPT3_02190, pin:Ping_3241, rub:GBA63_09860, bhy:BHWA1_02613, bhp:BHAMNSH16_02770, bhy:BHWA1_01944, tte:TTE1339, bhy:BHWA1_01942, bpip:BPP43_07680, bpo:BP951000_1525, salh:HMF8227_02526, mad:HP15_p187g91, brm:Bmur_2709, hty:BN2458_PEG1587, bip:Bint_1447, bip:Bint_2079, bpj:B2904_orf1487, hhy:Halhy_4875, mae:Maeo_0874, mok:Metok_1067, meta:Y590_22590, bhy:BHWA1_01827, vei:Veis_0353, lagg:B0E33_10030, brm:Bmur_0767, brm:Bmur_0442, smal:SMALA_0950, bpo:BP951000_0339, brm:Bmur_0018, brm:Bmur_2009, noa:BKM31_32915, now:GBF35_11770, bip:Bint_0567, psf:PSE_3210, dte:Dester_0008, bhy:BHWA1_00579, sxi:SXIM_43020, bpo:BP951000_0264, bpo:BP951000_2097, brm:Bmur_1963